Cardiolipin Biosynthesis CL(10:0/12:0/19:0/i-21:0) (SMP0176630, PW178322)

Organism: Homo sapiens
Category: Metabolic

Summary
Cardiolipin (CL) is an important component of the inner mitochondrial membrane where it constitutes about 20% of the total lipid composition. It is essential for the optimal function of numerous enzymes that are involved in mitochondrial energy metabolism (Wikipedia). Cardiolipin biosynthesis occurs mainly in the mitochondria, but there also exists an alternative synthesis route for CDP-diacylglycerol that takes place in the endoplasmic reticulum. This second route may supplement this pathway. All membrane-localized enzymes are coloured dark green in the image. First, dihydroxyacetone phosphate (or glycerone phosphate) from glycolysis is used by the cytosolic enzyme glycerol-3-phosphate dehydrogenase [NAD(+)] to synthesize sn-glycerol 3-phosphate. Second, the mitochondrial outer membrane enzyme glycerol-3-phosphate acyltransferase esterifies an acyl-group to the sn-1 position of sn-glycerol 3-phosphate to form 1-acyl-sn-glycerol 3-phosphate (lysophosphatidic acid or LPA). Third, the enzyme 1-acyl-sn-glycerol-3-phosphate acyltransferase converts LPA into phosphatidic acid (PA or 1,2-diacyl-sn-glycerol 3-phosphate) by esterifying an acyl-group to the sn-2 position of the glycerol backbone. PA is then transferred to the inner mitochondrial membrane to continue cardiolipin synthesis. Fourth, magnesium-dependent phosphatidate cytidylyltransferase catalyzes the conversion of PA into CDP-diacylglycerol. Fifth, CDP-diacylglycerol--glycerol-3-phosphate 3-phosphatidyltransferase synthesizes phosphatidylglycerophosphate (PGP). Sixth, phosphatidylglycerophosphatase and protein-tyrosine phosphatase dephosphorylates PGP to form phosphatidylglycerol (PG). Last, cardiolipin synthase catalyzes the synthesis of cardiolipin by transferring a phosphatidyl group from a second CDP-diacylglycerol to PG. It requires a divalent metal cation cofactor.

References
PMID 16678169, PMID 21173190, PMID 22409430, PMID 18238778, PMID 16460752, PMID 24549054, PMID 7772607, PMID 14702039, PMID 17974005